AGORA2 Escherichia coli UTI89 UPEC: Galactose metabolism
Organism: Escherichia coli UTI89 UPEC
11 reactions and 19 genes.

- D-Galactonate → 2-Dehydro-3-deoxy-D-galactonate + Water in the cytosol. galactonate dehydratase (EC 4.2.1.6), encoded by 364106.8.peg.4151.
- 2-Dehydro-3-deoxy-D-galactonate + ATP → 2-Dehydro-3-deoxy-D-galactonate 6-phosphate + ADP + proton in the cytosol. 2-dehydro-3-deoxygalactonokinase (EC 2.7.1.58), encoded by 364106.8.peg.4153 or 364106.8.peg.4307.
- 2-Dehydro-3-deoxy-D-galactonate 6-phosphate ⇌ Glyceraldehyde 3-phosphate + Pyruvate in the cytosol. 2-dehydro-3-deoxy-6-phosphogalactonate aldolase (EC 4.1.2.21), encoded by 364106.8.peg.4152 or 364106.8.peg.4306.
- D-Tagatose 1,6-biphosphate ⇌ Dihydroxyacetone phosphate + Glyceraldehyde 3-phosphate in the cytosol. Tagatose-bisphosphate aldolase (EC 4.1.2.40), encoded by (364106.8.peg.1174 and 364106.8.peg.1175) or 364106.8.peg.2398 or 364106.8.peg.3535 or 364106.8.peg.3647 or (364106.8.peg.4110 and 364106.8.peg.4111).
- Galactitol 1-phosphate + Nicotinamide adenine dinucleotide ⇌ proton + Nicotinamide adenine dinucleotide - reduced + D-Tagatose 6-phosphate in the cytosol. Galactitol-1-phosphate dehydrogenase (EC 1.1.1.251), encoded by 364106.8.peg.2393.
- Water + Lactose → D-Galactose + D-glucose in the cytosol. b-galactosidase (EC 3.2.1.23), encoded by 364106.8.peg.482.
- ATP + D-Galactose → ADP + D-galactopyranose 1-phosphate + proton in the cytosol. Galactokinase (EC 2.7.1.6), encoded by 364106.8.peg.842.
- D-galactopyranose 1-phosphate + proton + UTP ⇌ Diphosphate + UDP-D-galactose(2-) in the cytosol. Galactose-1-Phosphate Uridylyltransferase (EC 2.7.7.10, 2.7.7.64), encoded by 364106.8.peg.843.
- UDPglucose ⇌ UDP-D-galactose(2-) in the cytosol. UDPglucose 4-Epimerase (EC 5.1.3.2), encoded by 364106.8.peg.844.
- D-galactopyranose 1-phosphate + UDPglucose ⇌ D-Glucose 1-phosphate + UDP-D-galactose(2-) in the cytosol. UDPglucose-Hexose-1-Phosphate Uridylyltransferase (EC 2.7.7.12), no gene assigned.
- D-Glucose 1-phosphate + proton + UTP ⇌ Diphosphate + UDPglucose in the cytosol. UTP-Glucose-1-Phosphate Uridylyltransferase (EC 2.7.7.9), encoded by 364106.8.peg.1483 or 364106.8.peg.2342.

Genes: 364106.8.peg.4153, 364106.8.peg.4307, 364106.8.peg.4152, 364106.8.peg.4306, 364106.8.peg.4151, 364106.8.peg.842, 364106.8.peg.843, 364106.8.peg.1483, 364106.8.peg.2342, 364106.8.peg.2393, 364106.8.peg.482, 364106.8.peg.1174, 364106.8.peg.1175, 364106.8.peg.2398, 364106.8.peg.3535, 364106.8.peg.3647, 364106.8.peg.4110, 364106.8.peg.4111, 364106.8.peg.844